SRR9274770.asm1 (Gibbons-Lab/2021_microbiome_course_data): Oxidative Phosphorylation
Organism: an organism or community that the file does not name
23 reactions and 32 genes.
The model file names no subsystems; reactions are grouped by the subsystem or pathway that their identifiers have in BiGG, VMH, KEGG or MetaCyc, so a group may be only a fragment of its pathway.

1. ATP synthase (four protons for one ATP) (periplasm), EC 3.6.3.14
   ADP [cytosol] + 4 H+ [periplasm] + Phosphate [cytosol] ⇌ ATP [cytosol] + H2O [cytosol] + 3 H+ [cytosol]
   Genes: k79_193_32 or (k79_193_32 and k79_193_39) or (k79_193_32 and k79_193_36 and k79_193_39)

2. Calcium transport via ABC system, EC 3.6.3.8
   ATP [cytosol] + Calcium [extracellular space] + H2O [cytosol] → ADP [cytosol] + Calcium [cytosol] + H+ [cytosol] + Phosphate [cytosol]
   Genes: k79_165_12

3. Cytochrome oxidase bd (ubiquinol-8: 2 protons)
   2 H+ [cytosol] + 0.5 O2 [cytosol] + Ubiquinol-8 [cytosol] → H2O [cytosol] + 2 H+ [extracellular space] + Ubiquinone-8 [cytosol]
   Genes: k79_73_9

4. Cytochrome oxidase bd (ubiquinol-8: 2 protons) (periplasm)
   2 H+ [cytosol] + 0.5 O2 [cytosol] + Ubiquinol-8 [cytosol] → H2O [cytosol] + 2 H+ [periplasm] + Ubiquinone-8 [cytosol]
   Genes: k79_73_9

5. Hydrogenase (ubiquinone-8: 2 protons) (periplasm)
   Hydrogen [cytosol] + 2 H+ [cytosol] + Ubiquinone-8 [cytosol] → 2 H+ [periplasm] + Ubiquinol-8 [cytosol]
   Genes: k79_105_30

6. D-lactate dehydrogenase
   D-Lactate + Ubiquinone-8 → Pyruvate + Ubiquinol-8  (cytosol)
   Genes: k79_100_19 or k79_101_100

7. NADH dehydrogenase (ubiquinone-8 & 3 protons) (periplasm), EC 1.6.5.3
   4 H+ [cytosol] + NADH [cytosol] + Ubiquinone-8 [cytosol] → 3 H+ [periplasm] + NAD+ [cytosol] + Ubiquinol-8 [cytosol]
   Genes: (k79_105_24 and k79_105_26 and k79_105_28 and k79_105_29 and k79_105_30 and k79_105_31) or (k79_105_22 and k79_105_24 and k79_105_26 and k79_105_28 and k79_105_29 and k79_105_30 and k79_105_31) or (k79_105_22 and k79_105_24 and k79_105_25 and k79_105_26 and k79_105_28 and k79_105_29 and k79_105_30 and k79_105_31)

8. NADH dehydrogenase (demethylmenaquinone-8 & 3 protons) (periplasm), EC 1.6.5.3
   2-Demethylmenaquinone 8 [cytosol] + 4 H+ [cytosol] + NADH [cytosol] → 2-Demethylmenaquinol 8 [cytosol] + 3 H+ [periplasm] + NAD+ [cytosol]
   Genes: (k79_105_24 and k79_105_26 and k79_105_28 and k79_105_29 and k79_105_30 and k79_105_31) or (k79_105_22 and k79_105_24 and k79_105_26 and k79_105_28 and k79_105_29 and k79_105_30 and k79_105_31)

9. NADH dehydrogenase (ubiquinone-8 )
   H+ + NADH + Ubiquinone-8 → NAD+ + Ubiquinol-8  (cytosol)
   Genes: k79_105_22 or k79_81_22 or (k79_105_23 and k79_105_24 and k79_105_26 and k79_105_28 and k79_105_29 and k79_105_30)

10. NADH dehydrogenase (demethylmenaquinone-8 & 0 protons)
   2-Demethylmenaquinone 8 + H+ + NADH → 2-Demethylmenaquinol 8 + NAD+  (cytosol)
   Genes: k79_81_22 or (k79_105_23 and k79_105_24 and k79_105_26 and k79_105_28 and k79_105_29 and k79_105_30) or (k79_105_24 and k79_105_26 and k79_105_28 and k79_105_29 and k79_105_30 and k79_105_31)

11. NAD transhydrogenase, EC 1.6.1.1, 1.6.1.2, 1.6.1.3
   NAD+ + NADPH → NADH + NADP+  (cytosol)
   Genes: k79_48_44 or k79_83_2

12. Nitrite Reductase (NADH), EC 1.7.1.15, 1.7.1.4
   5 H+ + 3 NADH + Nitrite → 2 H2O + 3 NAD+ + Ammonium  (cytosol)
   Genes: k79_100_37

13. Polyphosphate kinase
   ATP + Phosphate → ADP + Diphosphate  (cytosol)
   Genes: k79_35_50

14. Polyphosphate kinase
   ATP + Diphosphate → ADP + Inorganic triphosphate  (cytosol)
   Genes: k79_35_50

15. Quinol monooxygenase (Ubiquinol-8)
   2 O2 + Ubiquinol-8 → 2 H+ + 2 Superoxide anion + Ubiquinone-8  (cytosol)

16. Succinate dehyrdogenase
   FADH2 + Ubiquinone-8 → FAD + Ubiquinol-8  (cytosol)
   Genes: k79_251_56

17. Succinate dehydrogenase (irreversible)
   Ubiquinone-8 + Succinate → Fumarate + Ubiquinol-8  (cytosol)
   Genes: k79_36_44

18. NAD(P) transhydrogenase (periplasm), EC 1.6.1.1
   2 H+ [periplasm] + NADH [cytosol] + NADP+ [cytosol] → 2 H+ [cytosol] + NAD+ [cytosol] + NADPH [cytosol]
   Genes: k79_83_2

19. Thioredoxin reductase (NADPH), EC 1.6.4.5, 1.8.1.9
   H+ + NADPH + Oxidized thioredoxin → NADP+ + Reduced thioredoxin  (cytosol)
   Genes: k79_129_7 or k79_205_25 or k79_234_141 or k79_277_76 or k79_277_77 or (k79_205_25 and k79_234_141) or (k79_234_141 and k79_277_77)

20. Cytochrome oxidase bd (menaquinol-8: 2 protons) (periplasm)
   2 H+ [cytosol] + Menaquinol 8 [cytosol] + 0.5 O2 [cytosol] → H2O [cytosol] + 2 H+ [periplasm] + Menaquinone 8 [cytosol]
   Genes: k79_73_9 or (k79_274_23 and k79_73_8 and k79_73_9 and k79_81_134)

21. NADH dehydrogenase (menaquinone-8 & 0 protons)
   H+ + Menaquinone 8 + NADH → Menaquinol 8 + NAD+  (cytosol)
   Genes: k79_81_22 or (k79_105_23 and k79_105_24 and k79_105_26 and k79_105_28 and k79_105_29 and k79_105_30) or (k79_105_24 and k79_105_26 and k79_105_28 and k79_105_29 and k79_105_30 and k79_105_31)

22. NADH dehydrogenase (menaquinone-8 & 3 protons) (periplasm), EC 1.6.5.3
   4 H+ [cytosol] + Menaquinone 8 [cytosol] + NADH [cytosol] → 3 H+ [periplasm] + Menaquinol 8 [cytosol] + NAD+ [cytosol]
   Genes: (k79_105_24 and k79_105_26 and k79_105_28 and k79_105_29 and k79_105_30 and k79_105_31) or (k79_105_22 and k79_105_24 and k79_105_26 and k79_105_28 and k79_105_29 and k79_105_30 and k79_105_31)

23. NADPH Quinone Reductase (Menaquinone-8)
   H+ + Menaquinone 8 + NADPH → Menaquinol 8 + NADP+  (cytosol)
   Genes: k79_287_28